One subsystem of EMBL GEMs Arthrobacter crystallopoietes BAB 32, a genome-scale metabolic model of Arthrobacter crystallopoietes BAB 32: 94 reactions and 54 genes.
The model file names no subsystems; reactions are grouped by the subsystem or pathway that their identifiers have in BiGG, VMH, KEGG or MetaCyc, so a group may be only a fragment of its pathway.

1. Adenylate kinase, EC 2.7.4.3
   AMP + ATP <-> 2 ADP  (cytosol)
   Genes: WP_005267753.1

2. Adentylate kinase (GTP), EC 2.7.4.4
   AMP + GTP <-> ADP + GDP  (cytosol)
   Genes: WP_005267753.1

3. Adenylate cyclase, EC 4.6.1.1
   ATP -> CAMP + Diphosphate  (cytosol)
   Genes: WP_005268096.1 or WP_005271449.1

4. 3',5'-cyclic-nucleotide phosphodiesterase, EC 3.1.4.53
   CAMP + H2O -> AMP + H+  (cytosol)
   Genes: WP_043847734.1

5. ADPribose diphosphatase, EC 3.6.1.13
   ADPribose + H2O -> AMP + 2 H+ + Alpha-D-Ribose 5-phosphate  (cytosol)
   Genes: WP_005266565.1 or WP_005267487.1 or WP_005269087.1 or WP_005272015.1 or WP_005272893.1

6. Ap4A synthetase, EC 2.7.7
   2 ATP + H+ -> P1,P4-Bis(5'-adenosyl) tetraphosphate + Diphosphate  (cytosol)
   Genes: WP_005269004.1

7. Ap4A hydrolase, EC 3.6.1.41
   P1,P4-Bis(5'-adenosyl) tetraphosphate + H2O -> 2 ADP + 2 H+  (cytosol)

8. ATP amine hydrolysis (spontaneous), EC 3.5.4.18
   ATP + H+ + H2O -> ITP + Ammonium  (cytosol)
   Genes: none (spontaneous)

9. Adentylate kinase (ITP)
   AMP + ITP <-> ADP + IDP  (cytosol)
   Genes: WP_005267753.1

10. Nucleoside-triphosphatase (ITP), EC 3.6.1.5
   H2O + ITP -> H+ + IDP + Phosphate  (cytosol)
   Genes: WP_043846698.1

11. Nucleoside triphosphate pyrophosphorylase (itp), EC 3.6.1.8
   H2O + ITP -> H+ + IMP + Diphosphate  (cytosol)
   Genes: WP_005268553.1 or WP_005274606.1

12. 5'-nucleotidase (IMP), EC 3.1.3.5
   H2O + IMP -> Inosine + Phosphate  (cytosol)
   Genes: WP_005273271.1

13. Inosine hydrolase, EC 3.2.2.8
   H2O + Inosine -> Hypoxanthine + D-Ribose  (cytosol)
   Genes: WP_005275357.1

14. Hypoxanthine dehydrogenase, EC 1.17.1.4
   H2O + Hypoxanthine + Nicotinamide adenine dinucleotide -> H+ + Nicotinamide adenine dinucleotide - reduced + Xanthine  (cytosol)
   Genes: WP_005272107.1 or (WP_005269042.1 and WP_005269043.1)

15. Purine-nucleoside phosphorylase (Xanthosine), EC 2.4.2.1
   Phosphate + Xanthosine <-> Alpha-D-Ribose 1-phosphate + Xanthine  (cytosol)
   Genes: WP_005274993.1

16. Purine-nucleoside phosphorylase (Adenosine), EC 2.4.2.1
   Adenosine + Phosphate <-> Adenine + Alpha-D-Ribose 1-phosphate  (cytosol)
   Genes: WP_005274993.1

17. Adenine phosphoribosyltransferase, EC 2.4.2.8
   Adenine + 5-Phospho-alpha-D-ribose 1-diphosphate -> AMP + Diphosphate  (cytosol)
   Genes: WP_005269754.1

18. Purine-nucleoside phosphorylase (Deoxyadenosine), EC 2.4.2.1
   Deoxyadenosine + Phosphate <-> 2-Deoxy-D-ribose 1-phosphate + Adenine  (cytosol)
   Genes: WP_005274993.1

19. Purine-nucleoside phosphorylase (Deoxyguanosine), EC 2.4.2.4
   Deoxyguanosine + Phosphate <-> 2-Deoxy-D-ribose 1-phosphate + Guanine  (cytosol)
   Genes: WP_005274993.1

20. Purine-nucleoside phosphorylase (Deoxyinosine), EC 2.4.2.4
   Deoxyinosine + Phosphate <-> 2-Deoxy-D-ribose 1-phosphate + Hypoxanthine  (cytosol)
   Genes: WP_005274993.1

21. Thymidine phosphorylase, EC 2.4.2.4
   Phosphate + Thymidine <-> 2-Deoxy-D-ribose 1-phosphate + Thymine  (cytosol)
   Genes: WP_043846558.1

22. Hypoxanthine phosphoribosyltransferase (Hypoxanthine), EC 2.4.2.8
   Hypoxanthine + 5-Phospho-alpha-D-ribose 1-diphosphate -> IMP + Diphosphate  (cytosol)
   Genes: WP_005269015.1

23. Purine-nucleoside phosphorylase (Inosine), EC 2.4.2.15
   Inosine + Phosphate <-> Hypoxanthine + Alpha-D-Ribose 1-phosphate  (cytosol)
   Genes: WP_005274993.1

24. Purine-nucleoside phosphorylase (Guanosine), EC 2.4.2.15
   Guanosine + Phosphate <-> Guanine + Alpha-D-Ribose 1-phosphate  (cytosol)
   Genes: WP_005274993.1

25. Guanine deaminase, EC 3.5.4.3
   Guanine + H+ + H2O -> Ammonium + Xanthine  (cytosol)
   Genes: WP_005270809.1

26. Xanthine dehydrogenase, EC 1.17.1.4
   H2O + Nicotinamide adenine dinucleotide + Xanthine -> H+ + Nicotinamide adenine dinucleotide - reduced + Urate  (cytosol)
   Genes: WP_005269275.1 or WP_005272107.1 or (WP_005269042.1 and WP_005269043.1)

27. Guanine phosphoribosyltransferase, EC 2.4.2.8
   Guanine + 5-Phospho-alpha-D-ribose 1-diphosphate -> GMP + Diphosphate  (cytosol)

28. Guanylate kinase (GMP:ATP), EC 2.7.4.8
   ATP + GMP <-> ADP + GDP  (cytosol)
   Genes: WP_005268283.1

29. 5'-nucleotidase (GMP), EC 3.1.3.5
   GMP + H2O -> Guanosine + Phosphate  (cytosol)
   Genes: WP_005273271.1

30. Cytosine deaminase, EC 3.5.4.1
   Cytosine + H+ + H2O -> Ammonium + Uracil  (cytosol)
   Genes: WP_005272503.1 or WP_005273384.1

31. Dihydrouracil dehydrogenase (NAD), EC 1.3.1.1
   5,6-dihydrouracil + Nicotinamide adenine dinucleotide <-> H+ + Nicotinamide adenine dinucleotide - reduced + Uracil  (cytosol)

32. Pyrimidine oxygenase
   H+ + Nicotinamide adenine dinucleotide - reduced + O2 + Uracil -> Nicotinamide adenine dinucleotide + Ureidoacrylate peracid  (cytosol)
   Genes: WP_005267442.1 and WP_005268328.1

33. Peroxyureidoacrylate hydrolase, EC 3.5.1.110
   H2O + Ureidoacrylate peracid -> Carbamate + H+ + Peroxyaminoacrylate  (cytosol)
   Genes: WP_043845914.1

34. Carbamate deaminase, EC 4.2.1.104
   Carbamate + 2 H+ -> CO2 + Ammonium  (cytosol)
   Genes: none (spontaneous)

35. Peroxyaminoacrylate reductase
   Nicotinamide adenine dinucleotide - reduced + Peroxyaminoacrylate -> 3-Aminoacrylate + H2O + Nicotinamide adenine dinucleotide  (cytosol)

36. 3-aminoacrylate hydrolase, EC 3.5.1.-
   3-Aminoacrylate + H+ + H2O -> Malonate semialdehyde + Ammonium  (cytosol)
   Genes: WP_005269091.1 or WP_005269293.1

37. Uracil phosphoribosyltransferase, EC 2.4.2.9
   5-Phospho-alpha-D-ribose 1-diphosphate + Uracil -> Diphosphate + UMP  (cytosol)
   Genes: WP_005272501.1 or WP_043846009.1

38. 5'-nucleotidase (UMP), EC 3.1.3.5
   H2O + UMP -> Phosphate + Uridine  (cytosol)
   Genes: WP_005273271.1

39. UMP kinase, EC 2.7.4.4
   ATP + UMP <-> ADP + UDP  (cytosol)
   Genes: WP_005268093.1 or WP_005269005.1 or WP_043847709.1

40. Cytidylate kinase (CMP), EC 2.7.4.25
   ATP + CMP <-> ADP + CDP  (cytosol)
   Genes: WP_005268093.1 or WP_005269005.1

41. Nucleoside-diphosphate kinase (ATP:CDP), EC 2.7.4.6
   ATP + CDP <-> ADP + CTP  (cytosol)
   Genes: WP_005267834.1

42. Nucleoside-triphosphatase (CTP), EC 3.6.1.5
   CTP + H2O -> CDP + H+ + Phosphate  (cytosol)
   Genes: WP_043846698.1

43. Ribonucleoside-diphosphate reductase (CDP), EC 1.17.4.1
   CDP + Reduced thioredoxin -> DCDP + H2O + Oxidized thioredoxin  (cytosol)
   Genes: WP_005268209.1 or (WP_005267851.1 and WP_043845737.1)

44. Cytidylate kinase (dCMP), EC 2.7.4.25
   ATP + DCMP <-> ADP + DCDP  (cytosol)
   Genes: WP_005268093.1

45. Nucleoside-diphosphate kinase (ATP:dCDP), EC 2.7.4.6
   ATP + DCDP <-> ADP + DCTP  (cytosol)
   Genes: WP_005267834.1

46. DCTP deaminase, EC 3.5.4.13
   DCTP + H+ + H2O -> DUTP + Ammonium  (cytosol)
   Genes: WP_005269331.1

47. DUTP diphosphatase, EC 3.6.1.23
   DUTP + H2O -> DUMP + H+ + Diphosphate  (cytosol)
   Genes: WP_005270870.1

48. 5'-nucleotidase (dUMP), EC 3.1.3.89
   DUMP + H2O -> Deoxyuridine + Phosphate  (cytosol)
   Genes: WP_005273271.1

49. Deoxyuridine kinase (ATP:Deoxyuridine), EC 2.7.1.21
   ATP + Deoxyuridine -> ADP + DUMP + H+  (cytosol)
   Genes: WP_005266369.1

50. Thymidylate synthase, EC 2.1.1.45
   DUMP + 5,10-Methylenetetrahydrofolate -> 7,8-Dihydrofolate + DTMP  (cytosol)
   Genes: WP_005270011.1

51. DTMP kinase, EC 2.7.4.9
   ATP + DTMP <-> ADP + DTDP  (cytosol)
   Genes: WP_005267439.1

52. Nucleoside-diphosphate kinase (ATP:dTDP), EC 2.7.4.6
   ATP + DTDP <-> ADP + DTTP  (cytosol)
   Genes: WP_005267834.1

53. Nucleoside triphosphate pyrophosphorylase (dttp), EC 3.6.1.19
   DTTP + H2O -> DTMP + H+ + Diphosphate  (cytosol)
   Genes: WP_005274606.1

54. 5'-nucleotidase (dTMP), EC 3.1.3.89
   DTMP + H2O -> Phosphate + Thymidine  (cytosol)
   Genes: WP_005273271.1

55. Thymidine kinase (ATP:thymidine), EC 2.7.1.21
   ATP + Thymidine -> ADP + DTMP + H+  (cytosol)
   Genes: WP_005266369.1

56. Uridylate kinase (dUMP), EC 2.7.4.9
   ATP + DUMP <-> ADP + DUDP  (cytosol)
   Genes: WP_005267439.1 or WP_005268093.1

57. Nucleoside-diphosphate kinase (ATP:dUDP), EC 2.7.4.6
   ATP + DUDP <-> ADP + DUTP  (cytosol)
   Genes: WP_005267834.1

58. Nucleoside triphosphate pyrophosphorylase (dctp), EC 3.6.1.65
   DCTP + H2O -> DCMP + H+ + Diphosphate  (cytosol)
   Genes: WP_005266565.1 or WP_005274606.1 or WP_043846950.1

59. 5'-nucleotidase (dCMP), EC 3.1.3.89
   DCMP + H2O -> Deoxycytidine + Phosphate  (cytosol)
   Genes: WP_005273271.1

60. Nucleoside triphosphate pyrophosphorylase (ctp), EC 3.6.1.8
   CTP + H2O -> CMP + H+ + Diphosphate  (cytosol)
   Genes: WP_005266565.1 or WP_005274606.1 or WP_043846950.1

61. GTP diphosphohydrolase, EC 3.6.1.5
   GTP + 2 H2O -> GMP + 2 H+ + 2 Phosphate  (cytosol)
   Genes: WP_043845334.1

62. GTP amine hydrolysis (spontaneous)
   GTP + H+ + H2O -> Ammonium + XTP  (cytosol)
   Genes: none (spontaneous)

63. Nucleoside triphosphate pyrophosphorylase (xtp), EC 3.6.1.66
   H2O + XTP -> H+ + Diphosphate + Xanthosine 5'-phosphate  (cytosol)
   Genes: WP_005268553.1

64. 5'-nucleotidase (XMP), EC 3.1.3.5
   H2O + Xanthosine 5'-phosphate -> Phosphate + Xanthosine  (cytosol)
   Genes: WP_005273271.1

65. Guanylate cyclase, EC 4.6.1.2
   GTP -> 3',5'-Cyclic GMP + Diphosphate  (cytosol)
   Genes: WP_005268096.1

66. 3',5'-cyclic-nucleotide phosphodiesterase, EC 3.1.4.35
   3',5'-Cyclic GMP + H2O -> GMP + H+  (cytosol)
   Genes: WP_043847734.1

67. Nucleoside-diphosphate kinase (ATP:GDP), EC 2.7.4.6
   ATP + GDP <-> ADP + GTP  (cytosol)
   Genes: WP_005267834.1

68. Nucleoside-diphosphate kinase (ATP:UDP), EC 2.7.4.6
   ATP + UDP <-> ADP + UTP  (cytosol)
   Genes: WP_005267834.1

69. Nucleoside triphosphate pyrophosphorylase (utp), EC 3.6.1.8
   H2O + UTP -> H+ + Diphosphate + UMP  (cytosol)
   Genes: WP_005274606.1

70. Nicotinate-nucleotide adenylyltransferase, EC 2.7.7.18
   ATP + H+ + Nicotinate D-ribonucleotide <-> Deamino-NAD+ + Diphosphate  (cytosol)
   Genes: WP_005267844.1

71. 5'-nucleotidase (UMP), EC 3.1.3.5
   H2O + UMP -> Phosphate + Uridine  (periplasm)
   Genes: WP_085940433.1

72. 5'-nucleotidase (CMP), EC 3.1.3.91
   CMP + H2O -> Cytidine + Phosphate  (cytosol)
   Genes: WP_005273271.1

73. Cytidine deaminase, EC 3.5.4.5
   Cytidine + H+ + H2O -> Ammonium + Uridine  (cytosol)
   Genes: WP_005269030.1

74. 5'-nucleotidase (AMP), EC 3.1.3.5
   AMP + H2O -> Adenosine + Phosphate  (cytosol)
   Genes: WP_005273271.1

75. Adenosine deaminase, EC 3.5.4.4
   Adenosine + H+ + H2O -> Inosine + Ammonium  (cytosol)
   Genes: WP_005268058.1 or WP_005274610.1

76. Adenosine kinase, EC 2.7.1.74
   Adenosine + ATP -> ADP + AMP + H+  (cytosol)
   Genes: WP_005267753.1

77. Nucleoside-triphosphatase (GTP), EC 3.6.5.6
   GTP + H2O -> GDP + H+ + Phosphate  (cytosol)
   Genes: WP_043846698.1

78. Nucleoside triphosphate pyrophosphorylase (gtp), EC 3.6.1.8
   GTP + H2O -> GMP + H+ + Diphosphate  (cytosol)
   Genes: WP_005274606.1

79. Nucleoside triphosphate pyrophosphorylase (atp), EC 3.6.1.8
   ATP + H2O -> AMP + H+ + Diphosphate  (cytosol)
   Genes: WP_005274606.1

80. Nucleoside triphosphate tripolyhydrolase
   GTP + H2O -> Guanosine + Inorganic triphosphate  (cytosol)
   Genes: WP_052510869.1

81. Ribonucleoside-diphosphate reductase (ADP), EC 1.17.4.1
   ADP + Reduced thioredoxin -> DADP + H2O + Oxidized thioredoxin  (cytosol)
   Genes: WP_005268209.1

82. Deoxyadenylate kinase, EC 2.7.4.3
   ATP + DAMP <-> ADP + DADP  (cytosol)
   Genes: WP_005267753.1

83. Nucleoside-diphosphate kinase (ATP:dADP), EC 2.7.4.6
   ATP + DADP <-> ADP + DATP  (cytosol)
   Genes: WP_005267834.1

84. Nucleoside triphosphate pyrophosphorylase (datp), EC 3.6.1.19
   DATP + H2O -> DAMP + H+ + Diphosphate  (cytosol)
   Genes: WP_005274606.1

85. 5'-nucleotidase (dAMP), EC 3.1.3.89
   DAMP + H2O -> Deoxyadenosine + Phosphate  (cytosol)
   Genes: WP_005273271.1

86. Deoxyadenosine deaminase, EC 3.5.4.4
   Deoxyadenosine + H+ + H2O -> Deoxyinosine + Ammonium  (cytosol)
   Genes: WP_005268058.1

87. Ribonucleoside-diphosphate reductase (GDP), EC 1.17.4.1
   GDP + Reduced thioredoxin -> DGDP + H2O + Oxidized thioredoxin  (cytosol)
   Genes: WP_005268209.1 or (WP_005267851.1 and WP_043845737.1)

88. Deoxyguanylate kinase (dGMP:ATP), EC 2.7.4.8
   ATP + DGMP <-> ADP + DGDP  (cytosol)
   Genes: WP_005268283.1

89. Nucleoside-diphosphate kinase (ATP:dGDP), EC 2.7.4.6
   ATP + DGDP <-> ADP + DGTP  (cytosol)
   Genes: WP_005267834.1

90. Nucleoside triphosphate pyrophosphorylase (dgtp), EC 3.6.1.19
   DGTP + H2O -> DGMP + H+ + Diphosphate  (cytosol)
   Genes: WP_005274606.1

91. 5'-nucleotidase (dGMP), EC 3.1.3.89
   DGMP + H2O -> Deoxyguanosine + Phosphate  (cytosol)
   Genes: WP_005273271.1

92. Nucleoside triphosphate tripolyhydrolase, EC 3.1.5.1
   DGTP + H2O -> Deoxyguanosine + Inorganic triphosphate  (cytosol)
   Genes: WP_052510869.1

93. Ribonucleoside-diphosphate reductase (UDP), EC 1.17.4.1
   Reduced thioredoxin + UDP -> DUDP + H2O + Oxidized thioredoxin  (cytosol)
   Genes: WP_005268209.1

94. Ribonucleoside-triphosphate reductase (GTP) (flavodoxin)
   GTP + Flavodoxin (reduced) - obsolete -> DGTP + H2O + Flavodoxin (oxidized) - obsolete  (cytosol)

Subsystem: Nucleotide Salvage Pathway